One subsystem of Generic genome-scale metabolic model of Homo sapiens (QuantitativeBiology/ai-hackathon-humangem), a genome-scale metabolic model of Homo sapiens: 25 reactions and 60 genes.

1. D-Glucosyl-N-acylsphingosine glucohydrolase, EC 3.2.1.45
   glucosylceramide pool + H2O => ceramide pool + glucose  (lysosome)
   Genes: GBA1 or SAPCD1
   Rhea 13269; KEGG R01498

2. 3beta-Hydroxyandrost-5-en-17-one 3-sulfate sulfohydrolase, EC 3.1.6.2
   dehydroepiandrosterone sulfate + H2O => dehydroepiandrosterone + H+ + sulfate  (cytosol)
   Genes: STS
   Rhea 19873; KEGG R03404; MetaNetX MNXR104605

3. Sphingomyelin cholinephosphohydrolase, EC 3.1.4.12
   H2O + SM pool => ceramide pool + H+ + phosphocholine  (lysosome)
   Genes: SMPD3 or SMPD2 or SMPD4 or SMPD1 or ENPP7
   Rhea 19253; KEGG R02541

4. beta-N-acetylhexosaminidase (globoside), EC 3.2.1.52
   globoside + H2O => globotriaosylceramide + N-acetylgalactosamine  (lysosome)
   Genes: HEXB or HEXD or HEXA
   KEGG R05963

5. alpha-galactosidase (globotriaosylceramide), EC 3.2.1.22
   globotriaosylceramide + H2O => galactose + LacCer pool  (lysosome)
   Genes: GLA and PSAP
   Evidence: PMID 8804427, 10838196
   Rhea 21112; KEGG R05961

6. beta-galactosidase (GM1), EC 3.2.1.23
   GM1 + H2O => galactose + GM2  (lysosome)
   Genes: LCT and GLB1L and GLB1 and TMPPE
   KEGG R06010

7. GM2 ganglioside activator (GM2)
   GM2 + GM2A => GM2A-GM2  (lysosome)
   Genes: GM2A

8. beta-N-acetylhexosaminidase (GM2A-GM2), EC 3.2.1.52
   GM2A-GM2 + H2O => GM2A + GM3 + N-acetylgalactosamine  (lysosome)
   Genes: HEXB or HEXD or HEXA

9. exo-alpha-sialidase (GM3), EC 3.2.1.18
   GM3 + H2O => LacCer pool + N-acetylneuraminate  (lysosome)
   Genes: NEU2 or NEU3 or NEU4 or NEU1
   Rhea 47901, 47900; KEGG R05999

10. Acylneuraminyl hydrolase, EC 3.2.1.18
   H2O + GM4 => D-galactosyl-N-acylsphingosine + H+ + N-acetylneuraminate  (lysosome)
   Genes: NEU2 or NEU3 or NEU4 or NEU1
   KEGG R04018; MetaNetX MNXR148512

11. 3'-Phosphoadenylylsulfate:galactosylceramide 3'-sulfotransferase, EC 2.8.2.11
   D-galactosyl-N-acylsphingosine + PAPS => H+ + PAP + sulfatide  (lysosome)
   Genes: GAL3ST1
   Rhea 20613; KEGG R04017; MetaNetX MNXR148510

12. Sulfatide sulfohydrolase, EC 3.1.6.8
   H2O + sulfatide => D-galactosyl-N-acylsphingosine + H+ + sulfate  (lysosome)
   Genes: ARSD or ARSA or ARSL
   Rhea 21300; KEGG R04856; MetaNetX MNXR149007

13. galactosylceramidase (D-galactosyl-N-acylsphingosine), EC 3.2.1.46
   D-galactosyl-N-acylsphingosine + H2O => ceramide pool + glucose  (lysosome)
   Genes: GALC

14. galactosylceramidase (psychosine), EC 3.2.1.46
   H2O + psychosine => galactose + sphingosine  (lysosome)
   Genes: GALC
   Evidence: PMID 8281145
   MetaNetX MNXR206562

15. 3'-Phosphoadenylylsulfate:galactosylsphingosine sulfotransferase, EC 2.8.2.11
   PAPS + psychosine <=> H+ + PAP + psychosine sulfate  (cytosol)
   Genes: GAL3ST1
   Evidence: PMID 1330860, 1330860, 1330860, 1330860
   Rhea 14137; KEGG R03700; MetaNetX MNXR188792

16. UDP-alpha-D-galactose:N-acylsphingosine D-galactosyltransferase, EC 2.4.1.47
   ceramide pool + UDP-galactose => D-galactosyl-N-acylsphingosine + H+ + UDP  (cytosol)
   Genes: UGT8
   Evidence: PMID 9125199, 423891, 423891, 423891, 9125199, 9125199
   Rhea 13093; KEGG R01500; MetaNetX MNXR103717

17. D-galactosyl-N-acylsphingosine to digalactosylceramide conversion, EC 2.4.1.-
   D-galactosyl-N-acylsphingosine + UDP-galactose => digalactosylceramide + H+ + UDP  (cytosol)
   Genes: GLT8D1 or B4GALT7 or B4GALT1 or B4GALT2 or A4GNT or B4GALT6 or GLT8D2 or B4GALT4 or GCNT7 or GBGT1 or B4GALT5 or B4GALT3 or B3GALT2 or B4GALNT2 or MGAT5B or B3GALT1 or B3GALT5 or B3GLCT or POFUT4 or GLT6D1 or B3GNT9 or ALG1L2
   Evidence: PMID 7930586, 7930586, 7930586
   Rhea 60060; KEGG R04016; MetaNetX MNXR96196

18. UDP-alpha-D-galactose:N-acylsphingosine D-galactosyltransferase, EC 2.4.1.47
   ceramide pool + UDP-galactose => D-galactosyl-N-acylsphingosine + H+ + UDP  (Golgi apparatus)
   Genes: UGT8
   Evidence: PMID 9125199, 423891, 423891, 423891, 9125199, 9125199
   Rhea 13093; KEGG R01500; MetaNetX MNXR103717

19. D-galactosyl-N-acylsphingosine to digalactosylceramide conversion, EC 2.4.1.-
   D-galactosyl-N-acylsphingosine + UDP-galactose => digalactosylceramide + H+ + UDP  (Golgi apparatus)
   Genes: GLT8D1 or B4GALT7 or POMGNT1 or B4GALT1 or GALNT7 or B4GALT2 or A4GNT or B4GALT6 or PIGZ or GLT8D2 or B4GALT4 or GCNT7 or GBGT1 or B3GNT7 or B4GALT5 or B4GALT3 or B3GALT2 or STT3B or B4GALNT2 or B3GALT1 or POFUT3 or B4GALNT4 or B3GALT5 or FUT4 or POFUT4 or GLT6D1 or B3GNT9 or ALG1L2
   Evidence: PMID 7930586, 7930586, 7930586
   Rhea 60060; KEGG R04016; MetaNetX MNXR189965

20. UDP-alpha-D-galactose:N-acylsphingosine D-galactosyltransferase, EC 2.4.1.47
   ceramide pool + UDP-galactose => D-galactosyl-N-acylsphingosine + H+ + UDP  (endoplasmic reticulum)
   Genes: UGT8
   Evidence: PMID 9125199, 423891, 423891, 423891, 9125199, 9125199
   Rhea 13093; KEGG R01500; MetaNetX MNXR103717

21. glucosylceramide pool to LacCer pool conversion, EC 2.4.1.-
   glucosylceramide pool + UDP-galactose => H+ + LacCer pool + UDP  (cytosol)
   Genes: GLT8D1 or B4GALT7 or B4GALT1 or B4GALT2 or A4GNT or B4GALT6 or GLT8D2 or B4GALT4 or GCNT7 or GBGT1 or B4GALT5 or B4GALT3 or B3GALT2 or B4GALNT2 or B3GALT1 or FUT9 or B3GNT3 or B4GALNT4 or B3GALT5 or FUT4 or POFUT4 or GLT6D1 or B3GNT9 or ALG1L2
   Evidence: PMID 11172001, 11172001, 11172001
   Rhea 31495; KEGG R03354; MetaNetX MNXR103718

22. N-Acylsphingosine Galactosyltransferase, EC 2.4.1.47
   ceramide pool + UDP-galactose => D-galactosyl-N-acylsphingosine + H+ + UDP  (extracellular)
   Evidence: PMID 423891, 9125199
   MetaNetX MNXR103717

23. N-Acylsphingosine Galactosyltransferase, EC 2.4.1.47
   ceramide pool + UDP-galactose => D-galactosyl-N-acylsphingosine + H+ + UDP  (nucleus)
   Evidence: PMID 423891, 9125199
   MetaNetX MNXR103717

24. Galactosylceramide Sulfotransferase, EC 2.8.2.11
   PAPS + psychosine => H+ + PAP + psychosine sulfate  (Golgi apparatus)
   Genes: GAL3ST1
   Evidence: PMID 1330860
   Rhea 14137; KEGG R03700; MetaNetX MNXR188792

25. Galactosylceramide Sulfotransferase, EC 2.8.2.11
   LacCer pool + PAPS => lactosylceramide sulfate + PAP  (Golgi apparatus)
   Genes: GAL3ST1
   Evidence: PMID 1330860
   MetaNetX MNXR103722

Subsystem: Glycosphingolipid metabolism